Macromolecule biosynthesis in Lactococcus lactis subsp. lactis Il1403
Subsystem of Lactococcus_lactis_subsp._lactis_Il1403_SEED_model (yw595/SEED), a genome-scale metabolic model of Lactococcus lactis subsp. lactis Il1403. It holds 3 reactions and 116 genes.

- => Protein biosynthesis in the cytosol. Protein biosynthesis, encoded by (peg.381 and peg.169 and peg.170 and peg.172 and peg.2316 and peg.2317 and peg.1897 and peg.1975 and peg.1976 and peg.1888 and peg.1889 and peg.1874 and peg.1638 and peg.1958 and peg.71 and peg.2208 and peg.836 and peg.248 and peg.393 and peg.20 and peg.1939 and peg.138 and peg.2122 and peg.2124 and peg.2125 and peg.2126 and peg.200 and peg.1756 and peg.2182 and peg.2244 and peg.2246 and peg.1909 and peg.812 and peg.1127 and peg.1128 and peg.2018 and peg.2020 and peg.1768 and peg.2108 and peg.2228 and peg.2161 and peg.2308 and peg.2309 and peg.2054 and peg.1932 and peg.1783 and peg.292 and peg.764 and peg.2092 and peg.896 and peg.1611 and peg.1303 and peg.1304 and peg.910 and peg.1111 and peg.1113) or (peg.381 and peg.169 and peg.170 and peg.172 and peg.2316 and peg.2317 and peg.1897 and peg.1975 and peg.1976 and peg.1888 and peg.1889 and peg.1874 and peg.1638 and peg.1958 and peg.71 and peg.2208 and peg.836 and peg.248 and peg.393 and peg.20 and peg.1939 and peg.138 and peg.2122 and peg.2124 and peg.2125 and peg.2126 and peg.200 and peg.1756 and peg.2182 and peg.2244 and peg.2246 and peg.1909 and peg.812 and peg.1127 and peg.1128 and peg.2018 and peg.2020 and peg.1768 and peg.2108 and peg.2228 and peg.2161 and peg.2308 and peg.2309 and peg.2054 and peg.1932 and peg.1783 and peg.292 and peg.764 and peg.2092 and peg.896 and peg.1611 and peg.1303 and peg.1304 and peg.2134 and peg.2135 and peg.2136 and peg.2137 and peg.2138 and peg.2139 and peg.2141 and peg.2142 and peg.2143 and peg.2144 and peg.2145 and peg.2146 and peg.2147 and peg.2148 and peg.2149 and peg.2150 and peg.2151 and peg.2152 and peg.2153 and peg.2154 and peg.2155 and peg.1111 and peg.1113).
- => DNA replication in the cytosol. DNA replication, encoded by (peg.927 and peg.511 and peg.1 and peg.2 and peg.1943 and peg.765 and peg.1696 and peg.1311 and peg.1312 and peg.1266 and peg.1152 and peg.517 and peg.1007 and peg.407 and peg.2249 and peg.428 and peg.1143 and peg.567 and peg.459 and peg.823 and peg.824 and peg.1043 and peg.1002) or (peg.927 and peg.2179 and peg.1 and peg.2 and peg.1943 and peg.765 and peg.1696 and peg.1311 and peg.1312 and peg.1266 and peg.1152 and peg.517 and peg.1007 and peg.407 and peg.2249 and peg.428 and peg.1143 and peg.567 and peg.459 and peg.823 and peg.824 and peg.1043 and peg.1002) or (peg.927 and peg.511 and peg.1 and peg.2 and peg.1943 and peg.765 and peg.1696 and peg.1311 and peg.1312 and peg.1266 and peg.1152 and peg.517 and peg.1007 and peg.407 and peg.2249 and peg.428 and peg.1143 and peg.567 and peg.772 and peg.823 and peg.824 and peg.1043 and peg.1002) or (peg.927 and peg.2179 and peg.1 and peg.2 and peg.1943 and peg.765 and peg.1696 and peg.1311 and peg.1312 and peg.1266 and peg.1152 and peg.517 and peg.1007 and peg.407 and peg.2249 and peg.428 and peg.1143 and peg.567 and peg.772 and peg.823 and peg.824 and peg.1043 and peg.1002) or (peg.927 and peg.511 and peg.1 and peg.2 and peg.1943 and peg.765 and peg.1696 and peg.1311 and peg.1312 and peg.1266 and peg.1152 and peg.517 and peg.1007 and peg.407 and peg.2249 and peg.428 and peg.1143 and peg.567 and peg.459 and peg.823 and peg.824 and peg.2245 and peg.1002) or (peg.927 and peg.2179 and peg.1 and peg.2 and peg.1943 and peg.765 and peg.1696 and peg.1311 and peg.1312 and peg.1266 and peg.1152 and peg.517 and peg.1007 and peg.407 and peg.2249 and peg.428 and peg.1143 and peg.567 and peg.459 and peg.823 and peg.824 and peg.2245 and peg.1002) or (peg.927 and peg.511 and peg.1 and peg.2 and peg.1943 and peg.765 and peg.1696 and peg.1311 and peg.1312 and peg.1266 and peg.1152 and peg.517 and peg.1007 and peg.407 and peg.2249 and peg.428 and peg.1143 and peg.567 and peg.772 and peg.823 and peg.824 and peg.2245 and peg.1002) or (peg.927 and peg.2179 and peg.1 and peg.2 and peg.1943 and peg.765 and peg.1696 and peg.1311 and peg.1312 and peg.1266 and peg.1152 and peg.517 and peg.1007 and peg.407 and peg.2249 and peg.428 and peg.1143 and peg.567 and peg.772 and peg.823 and peg.824 and peg.2245 and peg.1002).
- => RNA transcription in the cytosol. RNA transcription, encoded by peg.568 and peg.1845 and peg.1846 and peg.857 and peg.1606 and peg.404 and peg.405 and peg.822 and peg.784 and peg.1601 and peg.135 and peg.2123 and peg.1182.

Genes: peg.381, peg.169, peg.170, peg.172, peg.2316, peg.2317, peg.1897, peg.1975, peg.1976, peg.1888, peg.1889, peg.1874, peg.1638, peg.1958, peg.71, peg.2208, peg.836, peg.248, peg.393, peg.20, peg.1939, peg.138, peg.2122, peg.2124, peg.2125, peg.2126, peg.200, peg.1756, peg.2182, peg.2244, peg.2246, peg.1909, peg.812, peg.1127, peg.1128, peg.2018, peg.2020, peg.1768, peg.2108, peg.2228, peg.2161, peg.2308, peg.2309, peg.2054, peg.1932, peg.1783, peg.292, peg.764, peg.2092, peg.896, peg.1611, peg.1303, peg.1304, peg.910, peg.1111, peg.1113, peg.2134, peg.2135, peg.2136, peg.2137, peg.2138, peg.2139, peg.2141, peg.2142, peg.2143, peg.2144, peg.2145, peg.2146, peg.2147, peg.2148, peg.2149, peg.2150, peg.2151, peg.2152, peg.2153, peg.2154, peg.2155, peg.927, peg.511, peg.1, peg.2, peg.1943, peg.765, peg.1696, peg.1311, peg.1312, peg.1266, peg.1152, peg.517, peg.1007, peg.407, peg.2249, peg.428, peg.1143, peg.567, peg.459, peg.823, peg.824, peg.1043, peg.1002, peg.2179, peg.772, peg.2245, peg.568, peg.1845, peg.1846, peg.857, peg.1606, peg.404, peg.405, peg.822, peg.784, peg.1601, peg.135, peg.2123, peg.1182